blankName (saracardoso/Metabolic_Models): Sulfur metabolism
Organism: Homo sapiens
8 reactions and 7 genes.

1. MAR03861, EC 2.6.1.1
   3-sulfinoalanine + AKG + H+ → 3-sulfinylpyruvic acid + glutamate  (cytosol)
   Genes: GOT1
   KEGG R02619

2. MAR03851
   3-sulfinylpyruvic acid + H2O → H+ + pyruvate + sulfite  (cytosol)
   KEGG R04861; MetaNetX MNXR109172

3. MAR03866
   3-sulfinylpyruvic acid + H2O → H+ + pyruvate + sulfite  (mitochondria)
   KEGG R04861 Closed in the default model.

4. MAR03915, EC 2.1.1.8
   SAM + THF → 5-methyl-THF + SAH  (cytosol)
   Genes: HNMT Closed in the default model.

5. MAR04084, EC 3.1.3.7
   H2O + PAP → AMP + Pi  (cytosol)
   Genes: BPNT2 or BPNT1
   Evidence: PMID 10224133
   KEGG R00188; MetaNetX MNXR96321

6. MAR04187, EC 3.1.3.7
   H2O + PAPS → adenylyl sulfate + Pi  (cytosol)
   Genes: BPNT2 or BPNT1
   Evidence: PMID 10224133
   KEGG R00508; MetaNetX MNXR96322 Closed in the default model.

7. MAR04701, EC 1.5.8.4
   dimethylglycine + H+ + SAH → SAM + sarcosine  (cytosol)
   Genes: SARDH or DMGDH
   KEGG R07243; MetaNetX MNXR110928

8. MAR04840, EC 1.1.1.50
   H2O + H2S2O3 → 2 H+ + H2S + sulfate  (cytosol)
   Genes: AKR1C4
   KEGG R00864; MetaNetX MNXR105387 Closed in the default model.